One subsystem of halo_keggmodel_10 (Halo-GEM), a genome-scale metabolic model of an organism that the file does not name: 31 reactions and 57 genes.

reaction | equation | compartment | EC | gene rule | PMID
formate:NADP+ oxidoreductase | NADP+ + Formate <=> NADPH + CO2 + H+ | system | 1.17.1.10 | g2354 | -
Acetate:CoA ligase (AMP-forming) | ATP + CoA + Acetate <=> Diphosphate + AMP + Acetyl-CoA | system | 6.2.1.1 | g1128 or g3282 | -
acetyl-CoA:phosphate acetyltransferase | Orthophosphate + Acetyl-CoA <=> CoA + Acetyl phosphate | system | 2.3.1.8 | g0105 or g2904 | -
ATP:acetate phosphotransferase | ATP + Acetate <=> ADP + Acetyl phosphate | system | 2.7.2.1, 2.7.2.15 | g2905 or g0103 | -
Acetyl-CoA:acetyl-CoA C-acetyltransferase | 2 Acetyl-CoA <=> CoA + Acetoacetyl-CoA | system | 2.3.1.9 | g2299 or g3280 or g3298 or g2206 | -
(S)-3-Hydroxybutanoyl-CoA:NAD+ oxidoreductase | NAD+ + (S)-3-Hydroxybutanoyl-CoA <=> NADH + H+ + Acetoacetyl-CoA | system | 1.1.1.35 | g2964 or g3307 or g2965 or g1729 or g1628 | -
acetyl-CoA:carbon-dioxide ligase (ADP-forming) | ATP + Acetyl-CoA + HCO3- <=> ADP + Orthophosphate + Malonyl-CoA | system | 6.4.1.2 | g0255 or g0079 or g0078 or g2476 or g3638 | -
pyruvate:ferredoxin 2-oxidoreductase (CoA-acetylating) | CO2 + Acetyl-CoA + 2 H+ + 2 Reduced ferredoxin <=> CoA + Pyruvate + 2 Oxidized ferredoxin | system | 1.2.7.1, 1.2.7.11 | g0050 or g1653 | -
ATP:pyruvate,water phosphotransferase | H2O + ATP + Pyruvate <=> Orthophosphate + AMP + Phosphoenolpyruvate | system | 2.7.9.2 | g3685 | -
ATP:pyruvate,phosphate phosphotransferase | ATP + Orthophosphate + Pyruvate <=> Diphosphate + AMP + Phosphoenolpyruvate | system | 2.7.9.1 | g3044 or g0605 | -
phosphate:oxaloacetate carboxy-lyase (adding phosphate;phosphoenolpyruvate-forming); | Orthophosphate + Oxaloacetate <=> H2O + CO2 + Phosphoenolpyruvate | system | 4.1.1.31 | g0270 | -
Pyruvate:carbon-dioxide ligase (ADP-forming) | ATP + Pyruvate + HCO3- <=> ADP + Orthophosphate + Oxaloacetate | system | 6.4.1.1 | g2704 or g0079 | -
(S)-malate:NAD+ oxidoreductase | NAD+ + (S)-Malate <=> NADH + Oxaloacetate + H+ | system | 1.1.1.37, 1.1.1.299 | g0610 | -
2-oxoglutarate:ferredoxin oxidoreductase (decarboxylating) | CO2 + 2 H+ + Succinyl-CoA + 2 Reduced ferredoxin <=> CoA + 2-Oxoglutarate + 2 Oxidized ferredoxin | system | 1.2.7.3, 1.2.7.11 | g1653 | -
Isocitrate:NADP+ oxidoreductase (decarboxylating) | NADP+ + Isocitrate <=> NADPH + CO2 + 2-Oxoglutarate + H+ | system | 1.1.1.42 | g3080 | -
propanoyl-CoA:NADP+ 2-oxidoreductase; | NADP+ + Propanoyl-CoA <=> NADPH + H+ + Propenoyl-CoA | system | 1.3.1.84, 1.3.1.- | g0863 | -
3-Hydroxypropionyl-CoA hydro-lyase | 3-Hydroxypropionyl-CoA <=> H2O + Propenoyl-CoA | system | 4.2.1.17, 4.2.1.116 | g3307 or g2965 or g1729 or g1628 or g2509 or g1178 or g0244 | -
(S)-malate hydro-lyase (fumarate-forming) | (S)-Malate <=> H2O + Fumarate | system | 4.2.1.2 | g3905 or g3660 | -
succinate:NAD+ oxidoreductase | NAD+ + Succinate <=> NADH + H+ + Fumarate | system | 1.3.1.6 | g0137 | -
succinate:quinone oxidoreductase | Succinate + Quinone <=> Fumarate + Hydroquinone (C15603) | system | 1.3.5.1, 1.3.5.4 | g3029 or g0137 or g3030 or g0136 or g3027 or g3028 or g0135 or g0134 | -
citrate hydro-lyase (cis-aconitate-forming) | Citrate <=> H2O + cis-Aconitate | system | 4.2.1.3 | g1297 or g3230 or g3688 or g3689 | -
isocitrate hydro-lyase (cis-aconitate-forming) | Isocitrate <=> H2O + cis-Aconitate | system | 4.2.1.3 | g1297 or g3230 or g3688 or g3689 | -
propanoyl-CoA:carbon-dioxide ligase (ADP-forming) | ATP + Propanoyl-CoA + HCO3- <=> ADP + Orthophosphate + (S)-Methylmalonyl-CoA | system | 6.4.1.3 | g0255 or g0079 or g0253 | -
(S)-3-hydroxybutanoyl-CoA hydro-lyase | (S)-3-Hydroxybutanoyl-CoA <=> H2O + Crotonoyl-CoA | system | 4.2.1.17 | g2964 or g3307 or g2965 or g1729 or g1628 or g2509 or g1178 or g0244 | -
5-methyltetrahydrofolate:NAD+ oxidoreductase | NAD+ + 5-Methyltetrahydrofolate <=> NADH + H+ + 5,10-Methylenetetrahydrofolate | system | 1.5.1.20 | g1988 or g2505 | -
5,10-methylenetetrahydrofolate:NADP+ oxidoreductase | NADP+ + 5,10-Methylenetetrahydrofolate <=> NADPH + 5,10-Methenyltetrahydrofolate | system | 1.5.1.5 | g2507 or g3915 | -
5,10-Methenyltetrahydrofolate 5-hydrolase (decyclizing) | H2O + 5,10-Methenyltetrahydrofolate <=> H+ + 10-Formyltetrahydrofolate | system | 3.5.4.9 | g2507 or g3915 | -
4-hydroxybutanoate:NADP+ oxidoreductase | NADP+ + 4-Hydroxybutanoic acid <=> NADPH + H+ + Succinate semialdehyde | system | 1.1.1.- | g0863 | -
3-hydroxypropionate:NADP+ oxidoreductase | NADP+ + 3-Hydroxypropanoate <=> NADPH + H+ + 3-Oxopropanoate | system | 1.1.1.298, 1.1.1.- | g2857 | -
Succinate:CoA ligase (ADP-forming) | ATP + CoA + Succinate <=> ADP + Orthophosphate + Succinyl-CoA | system | 6.2.1.5 | g3035 or g3034 | -
succinyl-CoA:(S)-malate CoA-transferase | Succinyl-CoA + (S)-Malate <=> Succinate + L-Malyl-CoA | system | 2.8.3.22 | g2670 | -

Genes: g2354, g3685, g3044, g0605, g0105, g2904, g1128, g3282, g2299, g3280, g3298, g2206, g3080, g2905, g0103, g0610, g2704, g0079, g0270, g0137, g3035, g3034, g2670, g0255, g0078, g2476, g3638, g0863, g3905, g3660, g0050, g1653, g2507, g3915, g1297, g3230, g3688, g3689, g0253, g2964, g3307, g2965, g1729, g1628, g3029, g3030, g0136, g3027, g3028, g0135, g0134, g2509, g1178, g0244, g1988, g2505, g2857

Subsystem: Carbon fixation pathways in prokaryotes